One subsystem of AGORA2 Streptococcus parauberis KCTC 11537, a genome-scale metabolic model of Streptococcus parauberis KCTC 11537, version 2.01: 10 reactions and 7 genes.

reaction | equation | compartment | EC | gene rule | PMID
5aizc decarboxylase | 5-amino-1-(5-phospho-D-ribosyl)imidazole-4-carboxylate + H+ → 5-amino-1-(5-phospho-D-ribosyl)imidazole + CO2 | cytosol | 4.1.1.21 | (g.3766.peg.1184 and g.3766.peg.1726) or g.3766.peg.1184 or g.3766.peg.1726 | -
Adenosine Deaminase | Adenosine + H2O + H+ → Inosine + Ammonium | cytosol | 3.5.4.4 | g.3766.peg.1453 | -
Purine-Nucleoside Phosphorylase (Inosine) | Inosine + phosphate ⇌ Hypoxanthine + alpha-D-Ribose 1-phosphate | cytosol | 2.4.2.1, 2.4.2.15 | g.3766.peg.783 or g.3766.peg.485 | -
Purine-Nucleoside Phosphorylase (Deoxyinosine) | Deoxyinosine + phosphate ⇌ 2-Deoxy-D-ribose 1-phosphate + Hypoxanthine | cytosol | 2.4.2.1, 2.4.2.4 | g.3766.peg.485 or g.3766.peg.783 | -
Purine-Nucleoside Phosphorylase (Deoxyadenosine) | 2-deoxyadenosine + phosphate ⇌ 2-Deoxy-D-ribose 1-phosphate + Adenine | cytosol | 2.4.2.1 | g.3766.peg.783 or g.3766.peg.485 | -
Purine-Nucleoside Phosphorylase (Deoxyguanosine) | Deoxyguanosine + phosphate ⇌ 2-Deoxy-D-ribose 1-phosphate + Guanine | cytosol | 2.4.2.1, 2.4.2.4 | g.3766.peg.783 or g.3766.peg.485 | -
Guanine Deaminase | Guanine + H2O + H+ → Ammonium + Xanthine | cytosol | 3.5.4.3 | g.3766.peg.1453 | -
xanthine phosphoribosyltransferase | 5-Phospho-alpha-D-ribose 1-diphosphate + Xanthine → Diphosphate + Xanthosine 5-phosphate | cytosol | 2.4.2.22, 2.4.2.8 | 936154.3.776.peg | -
Purine-Nucleoside Phosphorylase (Guanosine) | Guanosine + phosphate ⇌ Guanine + alpha-D-Ribose 1-phosphate | cytosol | 2.4.2.1, 2.4.2.15 | g.3766.peg.783 or g.3766.peg.485 | -
adenosine hydrolase | Adenosine + H2O → Adenine + D-ribose | cytosol | 3.2.2.8 | g.3766.peg.1074 | -

Genes: g.3766.peg.1184, g.3766.peg.1726, g.3766.peg.1453, g.3766.peg.1074, g.3766.peg.783, g.3766.peg.485, 936154.3.776.peg

Subsystem: Purine catabolism